Triacylglycerol Degradation TG(22:1(13Z)/22:1(13Z)/22:0) (SMP0014196, PW015060)

Organism: Arabidopsis thaliana
Category: Metabolite Pathway / Metabolic

Summary:
In higher plants, the primary seed storage reserve is triacylglycerol rather than carbohydrates. Thus, triacylglycerol degradation is an important pathway from which plants obtain energy for growth. First, triacylglycerol lipase, an enzyme localized to the oil body (storage vacuole) membrane, catalyzes the conversion of a triglyceride into a 1,2-diglyceride. Second, the predicted enzyme diglyceride lipase (coloured orange in the image) is theorized to catalyze the conversion of a 1,2-diglyceride iinto a 2-acylglycerol. Third, a 2-acylglycerol is spontaneously converted into a 1-monoglyceride. Fourth, acylhydrolase catalyzes the conversion of a 1-monoglyceride into glycerol. Fifth, glycerol kinase catalyzes the conversion of glycerol into glycerol 3-phosphate. Sixth, glycerol-3-phosphate dehydrogenase (coloured dark green in the image), localized to the mitochondrial inner membrane, catalyzes the conversion of glycerol 3-phosphate into glycerone phosphate.

Proteins:
glycerol kinase (NHO1, Q9M8L4); acylhydrolase (DSEL, O49523); glycerol 3-phosphate transporter (?, Z0Z000); glycerol-3-phosphate dehydrogenase (SDP6, Q9SS48); diglyceride lipase (?, Z0Z000); triacylglycerol lipase (SDP1, Q9LZA6)

Metabolites:
Adenosine diphosphate; Adenosine triphosphate; Behenic acid; DG(22:1(13Z)/22:1(13Z)/0:0); Erucic acid; Glycerol; Glycerol 3-phosphate; Glycerone phosphate; Hydrogen Ion; MG(0:0/22:1(13Z)/0:0); MG(22:1(13Z)/0:0/0:0); TG(22:1(13Z)/22:1(13Z)/22:0); Water; an electron-transfer quinone; electron-transfer quinol

Reactions and transport:
1. Water + TG(22:1(13Z)/22:1(13Z)/22:0) => Hydrogen Ion + Behenic acid + DG(22:1(13Z)/22:1(13Z)/0:0); enzyme: triacylglycerol lipase (SDP1); EC 3.1.1.3
2. Water + DG(22:1(13Z)/22:1(13Z)/0:0) => MG(0:0/22:1(13Z)/0:0) + Hydrogen Ion + Erucic acid; enzyme: diglyceride lipase (?); EC 3.1.1.34/3.1.1.79
3. MG(0:0/22:1(13Z)/0:0) => MG(22:1(13Z)/0:0/0:0); spontaneous
4. Water + MG(22:1(13Z)/0:0/0:0) => Glycerol + Hydrogen Ion + Erucic acid; enzyme: acylhydrolase (DSEL); EC 3.1.1.23
5. Glycerol + Adenosine triphosphate <=> Adenosine diphosphate + Hydrogen Ion + Glycerol 3-phosphate; enzyme: glycerol kinase (NHO1); EC 2.7.1.30
6. Transport: Glycerol 3-phosphate [Cytosol] => Glycerol 3-phosphate [Mitochondrial Inner Membrane]; transporter: glycerol 3-phosphate transporter (?)
7. Glycerol 3-phosphate + an electron-transfer quinone => Glycerone phosphate + electron-transfer quinol; enzyme: glycerol-3-phosphate dehydrogenase (SDP6); EC 1.1.5.3

Linked pathways:
diacylglycerol and triacylglycerol biosynthesis via TG(22:1(13Z)/22:1(13Z)/22:0)

References:
PMID 22303259, PMID 21477884, PMID 14756771, PMID 12586344, PMID 11130712, PMID 27862469, PMID 11130713